Cardiolipin Biosynthesis CL(16:1(9Z)/20:4(5Z,8Z,11Z,14Z)/18:1(11Z)/18:1(11Z)) (SMP0069225, PW070238)

Organism: Mus musculus
Category: Metabolic

Reactions and transport:
1. NADH + Dihydroxyacetone phosphate + Hydrogen Ion => NAD + Glycerol 3-phosphate; enzyme: Glycerol-3-phosphate dehydrogenase [NAD(+)], cytoplasmic (Gpd1)
2. Palmitoleyl-CoA + Glycerol 3-phosphate => Coenzyme A + LPA(16:1(9Z)/0:0); enzyme: Glycerol-3-phosphate acyltransferase 1, mitochondrial (Gpam)
3. LPA(16:1(9Z)/0:0) + Arachidonyl-CoA => Coenzyme A + PA(16:1(9Z)/20:4(5Z,8Z,11Z,14Z)); enzyme: 1-acyl-sn-glycerol-3-phosphate acyltransferase epsilon (Agpat5)
4. Transport: PA(16:1(9Z)/20:4(5Z,8Z,11Z,14Z)) [Mitochondrial Outer Membrane] => PA(16:1(9Z)/20:4(5Z,8Z,11Z,14Z)) [Mitochondrial Inner Membrane]
5. Cytidine triphosphate + PA(16:1(9Z)/20:4(5Z,8Z,11Z,14Z)) => Pyrophosphate + CDP-DG(16:1(9Z)/20:4(5Z,8Z,11Z,14Z)); enzyme: Phosphatidate cytidylyltransferase 2 (Cds2); EC 2.7.7.41
6. CDP-DG(16:1(9Z)/20:4(5Z,8Z,11Z,14Z)) + Glycerol 3-phosphate => Cytidine monophosphate + PGP(16:1(9Z)/20:4(5Z,8Z,11Z,14Z)); enzyme: CDP-diacylglycerol--glycerol-3-phosphate 3-phosphatidyltransferase, mitochondrial (Pgs1); EC 2.7.8.5
7. Water + PGP(16:1(9Z)/20:4(5Z,8Z,11Z,14Z)) => Phosphate + PG(16:1(9Z)/20:4(5Z,8Z,11Z,14Z)); enzyme: Phosphatidylglycerophosphatase and protein-tyrosine phosphatase 1 (Ptpmt1)
8. CDP-DG(18:1(11Z)/18:1(11Z)) + PG(16:1(9Z)/20:4(5Z,8Z,11Z,14Z)) => Cytidine monophosphate + CL(16:1(9Z)/20:4(5Z,8Z,11Z,14Z)/18:1(11Z)/18:1(11Z)); enzyme: Cardiolipin synthase (CMP-forming) (Crls1)

Linked pathways:
Glycolysis via Dihydroxyacetone phosphate

Proteins:
Glycerol-3-phosphate acyltransferase 1, mitochondrial (Gpam, Q61586); Phosphatidylglycerophosphatase and protein-tyrosine phosphatase 1 (Ptpmt1, Q66GT5); CDP-diacylglycerol--glycerol-3-phosphate 3-phosphatidyltransferase, mitochondrial (Pgs1, Q8BHF7); Phosphatidate cytidylyltransferase 2 (Cds2, Q99L43); 1-acyl-sn-glycerol-3-phosphate acyltransferase epsilon (Agpat5, Q9D1E8); Cardiolipin synthase (CMP-forming) (Crls1, Q80ZM8); Glycerol-3-phosphate dehydrogenase [NAD(+)], cytoplasmic (Gpd1, P13707)

Metabolites:
Arachidonyl-CoA; CDP-DG(16:1(9Z)/20:4(5Z,8Z,11Z,14Z)); CDP-DG(18:1(11Z)/18:1(11Z)); CL(16:1(9Z)/20:4(5Z,8Z,11Z,14Z)/18:1(11Z)/18:1(11Z)); Coenzyme A; Cytidine monophosphate; Cytidine triphosphate; Dihydroxyacetone phosphate; Glycerol 3-phosphate; Hydrogen Ion; LPA(16:1(9Z)/0:0); NAD; NADH; PA(16:1(9Z)/20:4(5Z,8Z,11Z,14Z)); PG(16:1(9Z)/20:4(5Z,8Z,11Z,14Z)); PGP(16:1(9Z)/20:4(5Z,8Z,11Z,14Z)); Palmitoleyl-CoA; Phosphate; Pyrophosphate; Water

Summary:
Cardiolipin (CL) is an important component of the inner mitochondrial membrane where it constitutes about 20% of the total lipid composition. It is essential for the optimal function of numerous enzymes that are involved in mitochondrial energy metabolism (Wikipedia). Cardiolipin biosynthesis occurs mainly in the mitochondria, but there also exists an alternative synthesis route for CDP-diacylglycerol that takes place in the endoplasmic reticulum. This second route may supplement this pathway. All membrane-localized enzymes are coloured dark green in the image. First, dihydroxyacetone phosphate (or glycerone phosphate) from glycolysis is used by the cytosolic enzyme glycerol-3-phosphate dehydrogenase [NAD(+)] to synthesize sn-glycerol 3-phosphate. Second, the mitochondrial outer membrane enzyme glycerol-3-phosphate acyltransferase esterifies an acyl-group to the sn-1 position of sn-glycerol 3-phosphate to form 1-acyl-sn-glycerol 3-phosphate (lysophosphatidic acid or LPA). Third, the enzyme 1-acyl-sn-glycerol-3-phosphate acyltransferase converts LPA into phosphatidic acid (PA or 1,2-diacyl-sn-glycerol 3-phosphate) by esterifying an acyl-group to the sn-2 position of the glycerol backbone. PA is then transferred to the inner mitochondrial membrane to continue cardiolipin synthesis. Fourth, magnesium-dependent phosphatidate cytidylyltransferase catalyzes the conversion of PA into CDP-diacylglycerol. Fifth, CDP-diacylglycerol--glycerol-3-phosphate 3-phosphatidyltransferase synthesizes phosphatidylglycerophosphate (PGP). Sixth, phosphatidylglycerophosphatase and protein-tyrosine phosphatase dephosphorylates PGP to form phosphatidylglycerol (PG). Last, cardiolipin synthase catalyzes the synthesis of cardiolipin by transferring a phosphatidyl group from a second CDP-diacylglycerol to PG. It requires a divalent metal cation cofactor.